De Novo Triacylglycerol Biosynthesis TG(i-21:0/12:0/a-13:0) (SMP0111283, PW112326)

Organism: Bos taurus
Category: Metabolic

Description:
A triglyceride (TG, triacylglycerol, TAG, or triacylglyceride) is an ester derived from glycerol and three fatty acids. Triglycerides are the main constituents of body fat in humans and other animals, as well as vegetable fat. They are also present in the blood to enable the bidirectional transference of adipose fat and blood glucose from the liver, and are a major component of human skin oils (Wikipedia). De novo biosynthesis of triglycerides is also known as the phosphatidic acid pathway, and it is mainly associated with the liver and adipose tissue. All membrane-localized enzymes are coloured dark green in the image. First, dihydroxyacetone phosphate (or glycerone phosphate) from glycolysis is used by the cytosolic enzyme glycerol-3-phosphate dehydrogenase [NAD(+)] to synthesize sn-glycerol 3-phosphate. Second, the mitochondrial outer membrane enzyme glycerol-3-phosphate acyltransferase esterifies an acyl-group to the sn-1 position of sn-glycerol 3-phosphate to form 1-acyl-sn-glycerol 3-phosphate (lysophosphatidic acid or LPA). The next three steps are localized to the endoplasmic reticulum membrane. The enzyme 1-acyl-sn-glycerol-3-phosphate acyltransferase converts LPA into phosphatidic acid (1,2-diacyl-sn-glycerol 3-phosphate) by esterifying an acyl-group to the sn-2 position of the glycerol backbone. Next, magnesium-dependent phosphatidate phosphatase catalyzes the conversion of phosphatidic acid into diacylglycerol. Last, the enzyme diacylglycerol O-acyltransferase synthesizes triacylglycerol from diacylglycerol and a fatty acyl-CoA.

Proteins:
Glycerol-3-phosphate dehydrogenase [NAD(+)], cytoplasmic (GPD1, Q5EA88); Dihydroxyacetone phosphate acyltransferase (GNPAT, A4IF87); Lipin 1 (LPIN1, E1BPE8); Diacylglycerol O-acyltransferase 1 (DGAT1, Q8MK44); 1-acyl-sn-glycerol-3-phosphate acyltransferase alpha (AGPAT1, Q95JH2)

Metabolites:
Anteisotridecanoyl-CoA; Coenzyme A; DG(i-21:0/12:0/0:0); Dihydroxyacetone phosphate; Glycerol 3-phosphate; Hydrogen Ion; Isoheneicosanoyl-CoA; LPA(i-21:0/0:0); Lauroyl-CoA; NAD; NADH; PA(i-21:0/12:0); Phosphate; TG(i-21:0/12:0/a-13:0); Water

Steps:
1. NADH + Dihydroxyacetone phosphate + Hydrogen Ion => NAD + Glycerol 3-phosphate; catalyst: Glycerol-3-phosphate dehydrogenase [NAD(+)], cytoplasmic (GPD1)
2. Isoheneicosanoyl-CoA + Glycerol 3-phosphate => Coenzyme A + LPA(i-21:0/0:0); catalyst: Dihydroxyacetone phosphate acyltransferase (GNPAT)
3. Transport: LPA(i-21:0/0:0) [Mitochondrial Outer Membrane] => LPA(i-21:0/0:0) [Endoplasmic Reticulum Membrane]
4. LPA(i-21:0/0:0) + Lauroyl-CoA => Coenzyme A + PA(i-21:0/12:0); catalyst: 1-acyl-sn-glycerol-3-phosphate acyltransferase alpha (AGPAT1)
5. Water + PA(i-21:0/12:0) => DG(i-21:0/12:0/0:0) + Phosphate; catalyst: Lipin 1 (LPIN1)
6. Anteisotridecanoyl-CoA + DG(i-21:0/12:0/0:0) => Coenzyme A + TG(i-21:0/12:0/a-13:0); catalyst: Diacylglycerol O-acyltransferase 1 (DGAT1)

Linked pathways:
Glycolysis via Dihydroxyacetone phosphate